One subsystem of all_models_refined (auz107/DS_Lab), a genome-scale metabolic model of Mus musculus: 64 reactions and 59 genes.

1. Inositol-1,3,4,6-tetrakisphosphate 5-kinase, nucleus
   ATP C10H12N5O13P3 + 1D-myo-Inositol 1,3,4,6-tetrakisphosphate => ADP C10H12N5O10P2 + H+ + 1D myo Inositol 1 3 4 5 6 pentakisphosphate C6H7O21P5  (nucleus)
   Genes: Ipmk

2. Myo Inositol 1 phosphate synthase, EC 5.5.1.4
   D-Glucose 6-phosphate => 1D-myo-Inositol 1-phosphate  (cytosol)
   Genes: Isyna1

3. Myo-inositol 1-phosphatase, EC 3.1.3.25
   H2O + 1D-myo-Inositol 1-phosphate => Myo-Inositol + Phosphate  (cytosol)
   Genes: (Impa1) or (Impa2)

4. Myo-Inositol:oxygen oxidoreductase, EC 1.13.99.1
   Myo-Inositol + O2 => D-Glucuronate + H+ + H2O  (cytosol)
   Genes: Miox

5. Inositol-3,4,5,6-tetrakisphosphate 1-kinase
   ATP C10H12N5O13P3 + 1D-myo-Inositol 3,4,5,6-tetrakisphosphate => ADP C10H12N5O10P2 + H+ + 1D myo Inositol 1 3 4 5 6 pentakisphosphate C6H7O21P5  (cytosol)

6. Inositol-1,3,4,5,6-pentakisphosphate 2-kinase
   ATP C10H12N5O13P3 + 1D myo Inositol 1 3 4 5 6 pentakisphosphate C6H7O21P5 => ADP C10H12N5O10P2 + H+ + Myo-Inositol hexakisphosphate  (cytosol)

7. Phosphatidylinositol 4-phosphate 3-kinase, endoplasmic reticulum
   ATP C10H12N5O13P3 + 1-Phosphatidyl-1D-myo-inositol 4-phosphate (Homo sapiens) => ADP C10H12N5O10P2 + H+ + Phosphatidylinositol-3,4-bisphosphate (Homo sapiens)  (endoplasmic reticulum)
   Genes: Pik3c2b

8. Phosphatidylinositol-5-phosphate 3-kinase, endoplasmic reticulum
   ATP C10H12N5O13P3 + 1-Phosphatidyl-1D-myo-inositol 5-phosphate (Homo sapiens) => ADP C10H12N5O10P2 + H+ + Phosphatidylinositol-3,5-bisphosphate (Homo sapiens)  (endoplasmic reticulum)
   Genes: Pik3c2b

9. Phosphatidylinositol 3-kinase, endoplasmic reticulum
   ATP C10H12N5O13P3 + Phosphatidylinositol (homo sapiens) => ADP C10H12N5O10P2 + H+ + 1-Phosphatidyl-1D-myo-inositol 3-phosphate (Homo sapiens)  (endoplasmic reticulum)
   Genes: Pik3c2b

10. 5 diphosphoinositol 1 2 3 4 6 pentakisphosphate diphosphohydrolase, EC 3.6.1.52
   H2O + 5 Diphosphoinositol pentakisphosphate C6H6O27P7 => H+ + Myo-Inositol hexakisphosphate + Phosphate  (cytosol)
   Genes: (Ip6k3) or (Ip6k1) or (Ip6k1)

11. 5-diphosphoinositol-1,2,3,4,6-pentakisphosphate diphosphohydrolase, nuclear, EC 3.6.1.52
   H2O + 5 Diphosphoinositol pentakisphosphate C6H6O27P7 => H+ + Myo-Inositol hexakisphosphate + Phosphate  (nucleus)
   Genes: (Ip6k2) or (Ip6k1) or (Ip6k2) or (Ip6k2) or (Ip6k1) or (Ip6k2) or (Ip6k3) or (Ip6k2) or (Ip6k2)

12. Diphosphoinositol 1 3 4 6 tetrakisphosphate diphosphohydrolase
   H2O + Diphosphoinositol tetrakisphosphate C6H7O24P6 => H+ + 1D myo Inositol 1 3 4 5 6 pentakisphosphate C6H7O21P5 + Phosphate  (cytosol)
   Genes: (Ip6k3) or (Ip6k1) or (Ip6k1)

13. Diphosphoinositol-1,3,4,6-tetrakisphosphate diphosphohydrolase, nucleus
   H2O + Diphosphoinositol tetrakisphosphate C6H7O24P6 => H+ + 1D myo Inositol 1 3 4 5 6 pentakisphosphate C6H7O21P5 + Phosphate  (nucleus)
   Genes: (Ip6k3) or (Ip6k2) or (Ip6k1) or (Ip6k2) or (Ip6k2) or (Ip6k1) or (Ip6k2) or (Ip6k2) or (Ip6k2)

14. Inositol 1 3 4 5 triphosphate 6 kinase  nucleus
   ATP C10H12N5O13P3 + 1D myo Inositol 1 3 4 5 tetrakisphosphate C6H8O18P4 => ADP C10H12N5O10P2 + H+ + 1D myo Inositol 1 3 4 5 6 pentakisphosphate C6H7O21P5  (nucleus)
   Genes: Ipmk

15. D-myo-Inositol 1,3,4,5-tetrakisphosphate 5-phosphohydrolase
   H2O + 1D myo Inositol 1 3 4 5 tetrakisphosphate C6H8O18P4 => 1D-myo-Inositol 1,3,4-trisphosphate + Phosphate  (cytosol)
   Genes: (Inpp5d) or (Synj1) or (Inppl1) or (27124) or (Synj1) or (27124) or (Inpp5b) or (Inpp5e) or (Inpp5a)

16. Inositol-1,3,4-trisphosphate 4-phosphatase, EC 3.1.3.66
   H2O + 1D-myo-Inositol 1,3,4-trisphosphate => 1D-myo-Inositol 1,3-bisphosphate + Phosphate  (cytosol)

17. Inositol-1,3-bisphosphate 3-phosphatase, EC 3.1.3.64
   H2O + 1D-myo-Inositol 1,3-bisphosphate => 1D-myo-Inositol 1-phosphate + Phosphate  (cytosol)

18. ATP:1D-myo-inositol-1,3,4-trisphosphate 6-phosphotransferase, EC 2.7.1.159
   ATP C10H12N5O13P3 + 1D-myo-Inositol 1,3,4-trisphosphate => ADP C10H12N5O10P2 + H+ + 1D-myo-Inositol 1,3,4,6-tetrakisphosphate  (cytosol)

19. D-myo-Inositol 1,3,4-trisphosphate 1-phosphohydrolase, EC 3.1.3.57
   H2O + 1D-myo-Inositol 1,3,4-trisphosphate => 1D-myo-Inositol 3,4-bisphosphate + Phosphate  (cytosol)
   Genes: Inpp1

20. D-myo-Inositol-3,4-bisphosphate 4-phosphohydrolase, EC 3.1.3.66
   H2O + 1D-myo-Inositol 3,4-bisphosphate => 1D-myo-Inositol 3-phosphate + Phosphate  (cytosol)
   Genes: (Inpp4a) or (Inpp4a) or (Inpp4b)

21. 1D-myo-Inositol 3-phosphate phosphohydrolase, EC 3.1.3.25
   H2O + 1D-myo-Inositol 3-phosphate => Myo-Inositol + Phosphate  (cytosol)
   Genes: (Impa1) or (Impa2)

22. Inositol 1 4 5 6  tetrakisphosphate 3 kinase  nucleus
   ATP C10H12N5O13P3 + 1D myo Inositol 1 4 5 6 tetrakisphosphate C6H8O18P4 => ADP C10H12N5O10P2 + H+ + 1D myo Inositol 1 3 4 5 6 pentakisphosphate C6H7O21P5  (nucleus)
   Genes: Ipmk

23. Inositol 1 4 5 triphosphate 6 kinase  nucleus
   ATP C10H12N5O13P3 + 1D myo Inositol 1 4 5 trisphosphate C6H9O15P3 => ADP C10H12N5O10P2 + H+ + 1D myo Inositol 1 4 5 6 tetrakisphosphate C6H8O18P4  (nucleus)
   Genes: Ipmk

24. Inositol-1,4,5-trisphosphate 3-kinase
   ATP C10H12N5O13P3 + 1D myo Inositol 1 4 5 trisphosphate C6H9O15P3 => ADP C10H12N5O10P2 + H+ + 1D myo Inositol 1 3 4 5 tetrakisphosphate C6H8O18P4  (cytosol)
   Genes: (Itpka) or (Itpkc) or (Itpkb)

25. Inositol 1 4 5 trisphosphate 3 kinase  nucleus
   ATP C10H12N5O13P3 + 1D myo Inositol 1 4 5 trisphosphate C6H9O15P3 => ADP C10H12N5O10P2 + H+ + 1D myo Inositol 1 3 4 5 tetrakisphosphate C6H8O18P4  (nucleus)
   Genes: Ipmk

26. D-myo-Inositol-1,4,5-trisphosphate 5-phosphohydrolase
   H2O + 1D myo Inositol 1 4 5 trisphosphate C6H9O15P3 => 1D-myo-Inositol 1,4-bisphosphate + Phosphate  (cytosol)
   Genes: (Inpp5d) or (Synj1) or (Inppl1) or (27124) or (Synj1) or (27124) or (Inpp5b) or (Inpp5e) or (Inpp5a)

27. Inositol-1,4-bisphosphate 4-phosphatase
   H2O + 1D-myo-Inositol 1,4-bisphosphate => 1D-myo-Inositol 1-phosphate + Phosphate  (cytosol)

28. D-myo-Inositol-1,4-bisphosphate 1-phosphohydrolase, EC 3.1.3.57
   H2O + 1D-myo-Inositol 1,4-bisphosphate => 1D-myo-Inositol 4-phosphate + Phosphate  (cytosol)
   Genes: Inpp1

29. 1D-myo-Inositol 4-phosphate phosphohydrolase, EC 3.1.3.25
   H2O + 1D-myo-Inositol 4-phosphate => Myo-Inositol + Phosphate  (cytosol)
   Genes: (Impa1) or (Impa2)

30. Phosphatidylinositol-3,4,5-trisphosphate 3-phosphatase
   H2O + Phosphatidylinositol-3,4,5-trisphosphate (Homo sapiens) => Phosphatidylinositol 4,5-bisphosphate (Homo sapiens) + Phosphate  (cytosol)
   Genes: Pten

31. Phosphatidylinositol 4,5-bisphosphate 3-kinase
   ATP C10H12N5O13P3 + Phosphatidylinositol 4,5-bisphosphate (Homo sapiens) => ADP C10H12N5O10P2 + H+ + Phosphatidylinositol-3,4,5-trisphosphate (Homo sapiens)  (cytosol)
   Genes: (Pik3ca and Pik3r3) or (Pik3cd and Pik3r1) or (Pik3ca and Pik3r1) or (Pik3r1 and Pik3cb) or (Pik3cd and Pik3r1) or (Hcst and Pik3cg) or (Pik3cd and Pik3r2) or (Pik3cb and Pik3r1) or (Pik3r3 and Pik3cb) or (Pik3r2 and Pik3cb) or (Pik3cb and Pik3r1) or (Pik3ca and Pik3r1) or (Pik3r1 and Pik3ca) or (Pik3r5 and Pik3cg) or (Pik3cd and Pik3r3) or (Pik3r1 and Pik3cd) or (Pik3r2 and Pik3ca)

32. Phosphatidylinositol-4,5-bisphosphate 4-phosphatase
   H2O + Phosphatidylinositol 4,5-bisphosphate (Homo sapiens) => 1-Phosphatidyl-1D-myo-inositol 5-phosphate (Homo sapiens) + Phosphate  (cytosol)

33. Phosphatidylinositol-5-phosphate 3-kinase
   ATP C10H12N5O13P3 + 1-Phosphatidyl-1D-myo-inositol 5-phosphate (Homo sapiens) => ADP C10H12N5O10P2 + H+ + Phosphatidylinositol-3,5-bisphosphate (Homo sapiens)  (cytosol)
   Genes: (Pik3r1 and Pik3cb) or (Pik3r5 and Pik3cg) or (Pik3r1 and Pik3ca) or (Pik3cd and Pik3r1) or (Pik3c2b) or (Pik3c2a) or (Pik3cd and Pik3r2) or (Pik3r1 and Pik3cd) or (Pik3r2 and Pik3cb) or (Pik3ca and Pik3r1) or (Pik3c2g) or (Pik3ca and Pik3r3) or (Pik3cb and Pik3r1) or (Hcst and Pik3cg) or (Pik3r3 and Pik3cb) or (Pik3cd and Pik3r1) or (Pik3r2 and Pik3ca) or (Pik3c3) or (Pik3cd and Pik3r3) or (Pik3cb and Pik3r1) or (Pik3ca and Pik3r1)

34. Phosphatidylinositol-3,5-bisphosphate 3-phosphatase
   H2O + Phosphatidylinositol-3,5-bisphosphate (Homo sapiens) => 1-Phosphatidyl-1D-myo-inositol 5-phosphate (Homo sapiens) + Phosphate  (cytosol)
   Genes: (Mtmr3) or (Mtmr3) or (Mtmr3)

35. Phosphatidylinositol-5-phosphate 4-kinase
   ATP C10H12N5O13P3 + 1-Phosphatidyl-1D-myo-inositol 5-phosphate (Homo sapiens) => ADP C10H12N5O10P2 + H+ + Phosphatidylinositol 4,5-bisphosphate (Homo sapiens)  (cytosol)
   Genes: (Pi4ka) or (Pi4k2a) or (Pi4kb)

36. Phosphatidylinositol-4,5-bisphosphate 5-phosphatase
   H2O + Phosphatidylinositol 4,5-bisphosphate (Homo sapiens) => 1-Phosphatidyl-1D-myo-inositol 4-phosphate (Homo sapiens) + Phosphate  (cytosol)
   Genes: (Synj1) or (Inpp5e) or (Ocrl) or (Synj2) or (Synj1) or (Ocrl) or (Inpp5b)

37. Phosphatidylinositol 4-phosphate 3-kinase
   ATP C10H12N5O13P3 + 1-Phosphatidyl-1D-myo-inositol 4-phosphate (Homo sapiens) => ADP C10H12N5O10P2 + H+ + Phosphatidylinositol-3,4-bisphosphate (Homo sapiens)  (cytosol)
   Genes: (Pik3ca and Pik3r1) or (Pik3c2a) or (Pik3cb and Pik3r1) or (Pik3cd and Pik3r1) or (Pik3r1 and Pik3cd) or (Pik3r2 and Pik3cb) or (Pik3r1 and Pik3cb) or (Pik3r2 and Pik3ca) or (Pik3r5 and Pik3cg) or (Pik3cd and Pik3r2) or (Pik3c2g) or (Pik3r1 and Pik3ca) or (Pik3cd and Pik3r1) or (Pik3ca and Pik3r3) or (Pik3cb and Pik3r1) or (Pik3c2b) or (Pik3cd and Pik3r3) or (Pik3r3 and Pik3cb) or (Pik3ca and Pik3r1) or (Hcst and Pik3cg)

38. Phosphatidylinositol 3,4-bisphosphate 5-kinase
   ATP C10H12N5O13P3 + Phosphatidylinositol-3,4-bisphosphate (Homo sapiens) => ADP C10H12N5O10P2 + H+ + Phosphatidylinositol-3,4,5-trisphosphate (Homo sapiens)  (cytosol)
   Genes: (Pip5k1a) or (Pip5k1c) or (Pip5k1b)

39. Phosphatidylinositol-4-phosphate 4-phosphatase
   H2O + 1-Phosphatidyl-1D-myo-inositol 4-phosphate (Homo sapiens) => Phosphatidylinositol (homo sapiens) + Phosphate  (cytosol)

40. Phosphatidylinositol 3-kinase
   ATP C10H12N5O13P3 + Phosphatidylinositol (homo sapiens) => ADP C10H12N5O10P2 + H+ + 1-Phosphatidyl-1D-myo-inositol 3-phosphate (Homo sapiens)  (cytosol)
   Genes: (Pik3r1 and Pik3ca) or (Pik3cd and Pik3r1) or (Pik3c2a) or (Pik3r1 and Pik3cb) or (Pik3cd and Pik3r1) or (Pik3r1 and Pik3cd) or (Pik3cb and Pik3r1) or (Pik3cb and Pik3r1) or (Pik3ca and Pik3r1) or (Pik3r5 and Pik3cg) or (Pik3cd and Pik3r2) or (Pik3c2g) or (Pik3ca and Pik3r1) or (Pik3r3 and Pik3cb) or (Pik3r2 and Pik3ca) or (Pik3ca and Pik3r3) or (Pik3c2b) or (Pik3cd and Pik3r3) or (Pik3r2 and Pik3cb) or (Pik3c3) or (Hcst and Pik3cg)

41. Phosphatidylinositol 3-phosphate 4-kinase
   ATP C10H12N5O13P3 + 1-Phosphatidyl-1D-myo-inositol 3-phosphate (Homo sapiens) => ADP C10H12N5O10P2 + H+ + Phosphatidylinositol-3,4-bisphosphate (Homo sapiens)  (cytosol)
   Genes: (Pi4k2a) or (Pi4ka) or (Pip5k1a) or (Pip5k1c) or (Pip5k1b) or (Pi4kb)

42. Phosphatidylinositol 3-phosphate 5-kinase
   ATP C10H12N5O13P3 + 1-Phosphatidyl-1D-myo-inositol 3-phosphate (Homo sapiens) => ADP C10H12N5O10P2 + H+ + Phosphatidylinositol-3,5-bisphosphate (Homo sapiens)  (cytosol)
   Genes: (Pip5k1a) or (Pip5k1c) or (Pip5k1b)

43. Phosphatidylinositol-3-phosphate 3-phosphatase
   H2O + 1-Phosphatidyl-1D-myo-inositol 3-phosphate (Homo sapiens) => Phosphatidylinositol (homo sapiens) + Phosphate  (cytosol)
   Genes: (Mtmr3) or (Mtmr3) or (Mtmr3)

44. Phosphatidylinositol 5-kinase
   ATP C10H12N5O13P3 + Phosphatidylinositol (homo sapiens) => ADP C10H12N5O10P2 + H+ + 1-Phosphatidyl-1D-myo-inositol 5-phosphate (Homo sapiens)  (cytosol)
   Genes: (Pip5k1a) or (Pip5k1c) or (Pip5k1b)

45. Phosphatidylinositol 4,5-bisphosphate phospholipase C
   H2O + Phosphatidylinositol 4,5-bisphosphate (Homo sapiens) => Diacylglycerol (homo sapiens) + H+ + 1D myo Inositol 1 4 5 trisphosphate C6H9O15P3  (cytosol)
   Genes: (Plch2) or (Plcb4) or (Plcd1) or (Plcd3) or (Plcz1) or (Plcd4) or (5334) or (Plcb3) or (Plcb4) or (Plch1) or (Plcb1) or (Plcxd2) or (Plcg1) or (Plcg1) or (Plcb1) or (Plce1) or (Plcb2) or (Plcg2)

46. Phosphatidylinositol-3,4,5-trisphosphate 3-phosphatase, nuclear
   H2O + Phosphatidylinositol-3,4,5-trisphosphate (Homo sapiens) => Phosphatidylinositol 4,5-bisphosphate (Homo sapiens) + Phosphate  (nucleus)
   Genes: Pten

47. Phosphatidylinositol 4,5-bisphosphate 3-kinase, nuclear
   ATP C10H12N5O13P3 + Phosphatidylinositol 4,5-bisphosphate (Homo sapiens) => ADP C10H12N5O10P2 + H+ + Phosphatidylinositol-3,4,5-trisphosphate (Homo sapiens)  (nucleus)

48. Phosphatidylinositol-3,4,5-trisphosphate 5-phosphatase, nuclear
   H2O + Phosphatidylinositol-3,4,5-trisphosphate (Homo sapiens) => Phosphatidylinositol-3,4-bisphosphate (Homo sapiens) + Phosphate  (nucleus)

49. Phosphatidylinositol-3,4-bisphosphate 3-phosphatase, nuclear
   H2O + Phosphatidylinositol-3,4-bisphosphate (Homo sapiens) => 1-Phosphatidyl-1D-myo-inositol 4-phosphate (Homo sapiens) + Phosphate  (nucleus)

50. Phosphatidylinositol 4-phosphate 3-kinase, nuclear
   ATP C10H12N5O13P3 + 1-Phosphatidyl-1D-myo-inositol 4-phosphate (Homo sapiens) => ADP C10H12N5O10P2 + H+ + Phosphatidylinositol-3,4-bisphosphate (Homo sapiens)  (nucleus)

51. Phosphatidylinositol-3,4-bisphosphate 4-phosphatase, nuclear
   H2O + Phosphatidylinositol-3,4-bisphosphate (Homo sapiens) => 1-Phosphatidyl-1D-myo-inositol 3-phosphate (Homo sapiens) + Phosphate  (nucleus)

52. Phosphatidylinositol-3-phosphate 3-phosphatase, nuclear
   H2O + 1-Phosphatidyl-1D-myo-inositol 3-phosphate (Homo sapiens) => Phosphatidylinositol (homo sapiens) + Phosphate  (nucleus)

53. Phosphatidylinositol 3-kinase, nuclear
   ATP C10H12N5O13P3 + Phosphatidylinositol (homo sapiens) => ADP C10H12N5O10P2 + H+ + 1-Phosphatidyl-1D-myo-inositol 3-phosphate (Homo sapiens)  (nucleus)

54. Phosphatidylinositol 3-phosphate 4-kinase, nuclear
   ATP C10H12N5O13P3 + 1-Phosphatidyl-1D-myo-inositol 3-phosphate (Homo sapiens) => ADP C10H12N5O10P2 + H+ + Phosphatidylinositol-3,4-bisphosphate (Homo sapiens)  (nucleus)

55. Phosphatidylinositol 3,4-bisphosphate 5-kinase, nuclear
   ATP C10H12N5O13P3 + Phosphatidylinositol-3,4-bisphosphate (Homo sapiens) => ADP C10H12N5O10P2 + H+ + Phosphatidylinositol-3,4,5-trisphosphate (Homo sapiens)  (nucleus)

56. Phosphatidylinositol 4-kinase, nuclear
   ATP C10H12N5O13P3 + Phosphatidylinositol (homo sapiens) => ADP C10H12N5O10P2 + H+ + 1-Phosphatidyl-1D-myo-inositol 4-phosphate (Homo sapiens)  (nucleus)

57. Phosphatidylinositol-4-phosphate 4-phosphatase, nuclear
   H2O + 1-Phosphatidyl-1D-myo-inositol 4-phosphate (Homo sapiens) => Phosphatidylinositol (homo sapiens) + Phosphate  (nucleus)

58. Phosphatidylinositol 5-kinase, nuclear
   ATP C10H12N5O13P3 + Phosphatidylinositol (homo sapiens) => ADP C10H12N5O10P2 + H+ + 1-Phosphatidyl-1D-myo-inositol 5-phosphate (Homo sapiens)  (nucleus)

59. Phosphatidylinositol-5-phosphate 4-kinase, nuclear
   ATP C10H12N5O13P3 + 1-Phosphatidyl-1D-myo-inositol 5-phosphate (Homo sapiens) => ADP C10H12N5O10P2 + H+ + Phosphatidylinositol 4,5-bisphosphate (Homo sapiens)  (nucleus)

60. Phosphatidylinositol-4,5-bisphosphate 5-phosphatase, nuclear
   H2O + Phosphatidylinositol 4,5-bisphosphate (Homo sapiens) => 1-Phosphatidyl-1D-myo-inositol 4-phosphate (Homo sapiens) + Phosphate  (nucleus)

61. Phosphatidylinositol 4-phosphate 5-kinase, nuclear
   ATP C10H12N5O13P3 + 1-Phosphatidyl-1D-myo-inositol 4-phosphate (Homo sapiens) => ADP C10H12N5O10P2 + H+ + Phosphatidylinositol 4,5-bisphosphate (Homo sapiens)  (nucleus)

62. Phosphatidylinositol 4,5-bisphosphate phospholipase C, nucleus
   H2O + Phosphatidylinositol 4,5-bisphosphate (Homo sapiens) => Diacylglycerol (homo sapiens) + H+ + 1D myo Inositol 1 4 5 trisphosphate C6H9O15P3  (nucleus)
   Genes: (Plcb1) or (Plcb1)

63. Phosphatidylinositol 4-phosphate phospholipase C, nucleus
   H2O + 1-Phosphatidyl-1D-myo-inositol 4-phosphate (Homo sapiens) => Diacylglycerol (homo sapiens) + H+ + 1D-myo-Inositol 1,4-bisphosphate  (nucleus)
   Genes: (Plcb1) or (Plcb1)

64. Phosphatidylinositol phospholipase C, nucleus
   H2O + Phosphatidylinositol (homo sapiens) => Diacylglycerol (homo sapiens) + H+ + 1D-myo-Inositol 1-phosphate  (nucleus)
   Genes: (Plcb1) or (Plcb1)

Subsystem: Inositol Phosphate Metabolism